Model Exported from COBRA Toolbox (emilpaulitz/PCM): MetaCyc:homocysteine and cysteine interconversion
Organism: Arabidopsis thaliana
5 reactions and 3 genes.

reaction | equation | compartment | EC | gene rule | PMID
L-cystathionine L-homocysteine-lyase (deaminating; pyruvate-forming) | H2O, water + Cystathionine + 0.101879 prot_P53780 => Pyruvate + Homocysteine + Ammonia | chloroplast | 4.4.1.13 | CBL [At3g57050] | -
L-serine hydro-lyase (adding homocysteine; L-cystathionine-forming) | Homocysteine + Serine + 0.340327 prot_P47999 => H2O, water + Cystathionine | chloroplast | 4.2.1.22 | OASB [At2g43750] | -
L-serine hydro-lyase (adding homocysteine; L-cystathionine-forming) (reversible) | H2O, water + Cystathionine + 0.296695 prot_P47999 => Homocysteine + Serine | chloroplast | 4.2.1.22 | OASB [At2g43750] | -
L-serine hydro-lyase (adding homocysteine; L-cystathionine-forming) | Homocysteine + Serine + 0.374306 prot_Q43725 => H2O, water + Cystathionine | chloroplast | 4.2.1.22 | OASC [At3g59760] | -
L-serine hydro-lyase (adding homocysteine; L-cystathionine-forming) (reversible) | H2O, water + Cystathionine + 0.326318 prot_Q43725 => Homocysteine + Serine | chloroplast | 4.2.1.22 | OASC [At3g59760] | -